Butanoate metabolism in Homo sapiens
Subsystem of RPMI_8226 (SysBioChalmers/EnzymeConstrained_humanModels), a genome-scale metabolic model of Homo sapiens. It holds 7 reactions and 14 genes.

1. HMR_1436, EC 6.2.1.16
   acetoacetate + ATP + CoA -> acetoacetyl-CoA + AMP + PPi  (cytosol)
   Genes: AACS
   Evidence: PMID 4073493

2. HMR_1434, EC 2.3.1.9
   acetoacetyl-CoA + CoA <-> 2 acetyl-CoA  (cytosol)
   Genes: ACAT2
   Evidence: PMID 10064897, 10806397, 1121274, 11330060, 15733928, 1679347, 16927236, 17236799, 1735445, 1979337, 3194209, 6131897, 6378901, 7911016, 8241273

3. HMR_3163, EC 1.3.99.3
   butyryl-CoA + FAD -> crotonyl-CoA + FADH2  (mitochondria)
   Genes: ACAD10 or ACADM or ACAD8 or ACAD9 or ACADSB or ACAD11
   Evidence: PMID 13295225, 3597357

4. HMR_7709, EC 4.2.1.55
   (R)-3-hydroxybutanoyl-CoA <-> crotonyl-CoA + H2O  (mitochondria)
   Genes: ECHDC2

5. HMR_4461, EC 1.1.1.30
   (R)-3-hydroxybutanoate + NAD+ <-> acetoacetate + H+ + NADH  (mitochondria)
   Genes: BDH1 or BDH2
   Evidence: PMID 1639787, 3355176, 3705199, 475768, 719045, 7686368, 8608144, 8679568

6. HMR_4604, EC 2.3.3.10
   acetoacetyl-CoA + acetyl-CoA + H2O -> CoA + H+ + HMG-CoA  (peroxisome)
   Genes: HMGCS1
   Evidence: PMID 11087424, 11108725, 1358203, 7893153

7. HMR_5351, EC 1.1.1.27
   2-hydroxybutyrate + NAD+ <-> 2-oxobutyrate + H+ + NADH  (cytosol)
   Genes: LDHB or UEVLD

Genes: ACAT2, AACS, ACAD10, ACADM, ACAD8, ACAD9, ACADSB, ACAD11, BDH1, BDH2, HMGCS1, LDHB, UEVLD, ECHDC2